1262944.0 (lanl/friendlyNets): Starch and sucrose metabolism
Organism: Roseburia sp. CAG:303
8 reactions and 9 genes.
The model file names no subsystems; reactions are grouped by the subsystem or pathway that their identifiers have in BiGG, VMH, KEGG or MetaCyc, so a group may be only a fragment of its pathway.

reaction | equation | compartment | EC | gene rule | PMID
maltose glucohydrolase | H2O + Maltose => 2 D-Glucose | cytosol | 3.2.1.20 | CDE53292.1 | -
Amylomaltase (maltotetraose) | Maltose + Maltotetraose <=> D-Glucose + Maltopentaose | cytosol | 2.4.1.25, 2.4.1.8, 3.2.1.20 | CDE55053.1 | -
Maltose:phosphate 1-beta-D-glucosyltransferase | Phosphate + Maltose <=> beta-D-Glucose 1-phosphate + D-Glucose | cytosol | 2.4.1.8 | CDE55756.1 or CDE55052.1 | -
Amylomaltase (maltopentaose) | Maltose + Maltopentaose <=> Maltohexaose + D-Glucose | cytosol | 2.4.1.25, 2.4.1.8, 3.2.1.20 | CDE55053.1 | -
Amylomaltase (maltotriose) | Maltose + Amylotriose <=> D-Glucose + Maltotetraose | cytosol | 2.4.1.25, 2.4.1.8, 3.2.1.20 | CDE55053.1 | -
ATP:alpha-D-glucose-1-phosphate adenylyltransferase | ATP + Glucose-1-phosphate => ADPglucose + PPi | cytosol | 2.7.7.27 | CDE52562.1 or CDE52563.1 | -
CTP:alpha-D-glucose-1-phosphate cytidylyltransferase | CTP + Glucose-1-phosphate => PPi + CDP-glucose | cytosol | 2.7.7.33 | CDE56223.1 | -
cellobiose glucohydrolase | CELB + H2O => 2 D-Glucose | cytosol | 3.2.1.21, 3.2.1.74 | CDE56031.1 or CDE52722.1 | -